Chlorocyclohexane and chlorobenzene degradation in [Ruminococcus] sp. 2789STDY5608794 & sp. 2789STDY5834890 / Firmicutes bacterium CAG:56 (metagenomic species pangenome msp_0164)
Subsystem of Gut microbiome atlas model msp_0164, a genome-scale metabolic model of [Ruminococcus] sp. 2789STDY5608794 & sp. 2789STDY5834890 / Firmicutes bacterium CAG:56 (metagenomic species pangenome msp_0164). It holds 4 reactions.
The model file names no subsystems; reactions are grouped by the subsystem or pathway that their identifiers have in BiGG, VMH, KEGG or MetaCyc, so a group may be only a fragment of its pathway.

1. 1,3,4,6-Tetrachloro-1,4-cyclohexadiene chlorohydrolase (rxn03670), EC 3.8.1.5
   H2O + 1,3,4,6-Tetrachloro-1,4-cyclohexadiene <=> H+ + Cl- + 2,4,5-Trichloro-2,5-cyclohexadiene-1-ol  (cytosol)

2. rxn03671, EC 3.8.1.5
   H2O + 2,4,5-Trichloro-2,5-cyclohexadiene-1-ol <=> H+ + Cl- + 2,5-Dichloro-2,5-cyclohexadiene-1,4-diol  (cytosol)

3. beta-hexachlorocyclohexane halidohydrolase (rxn07484), EC 3.8.1.5
   H2O + beta-BHC <=> H+ + Cl- + beta-2,3,4,5,6-Pentachlorocyclohexanol  (cytosol)

4. beta-2,3,4,5,6-Pentachlorocyclohexanol halidohydrolase (rxn07485), EC 3.8.1.5
   H2O + beta-2,3,4,5,6-Pentachlorocyclohexanol <=> H+ + Cl- + beta-2,3,5,6-Tetrachloro-1,4-cyclohexanediol  (cytosol)